Anaerostipes caccae DSM 14662 (cgj-tang/MAMBO_MCMC_run): Exchange and demand reactions
Organism: Anaerostipes caccae L1-92
111 reactions.

Boundary reactions, extracellular, leaves the system: 4-Aminobutanoate; acetaldehyde; L-alanyl-L-aspartate; L-alanyl-L-glutamine; L-alanyl-L-glutamate; L-alanylglycine; L-alanyl-L-histidine; L-alanyl-L-leucine; L-alanyl-L-threonine; Arbutin; arsenite; arsenate; (R)-3-hydroxybutyrate; butyrate; Cadmium; Choline sulfate; N,N-diacetylchitobiose; carbon dioxide; L-Carnitine; chromate; ethanol; Ferrichrome; galactitol; glycolaldehyde; Glycyl-L-asparagine; Glycyl-L-aspartate; glycine betaine; Gly-Cys; Glycyl-L-glutamine; Glycyl-L-glutamate; Glycylleucine; Glycyl-L-methionine; Glycylphenylalanine; Glycylproline; Glycyl-L-tyrosine; Hg2+; (R)-lactate; (S)-lactate; mannotriose (beta-1,4); D-Methionine; L-methionyl-L-alanine; L-methionine-R-sulfoxide; Ammonium; O2; Salicin; D-glucitol; Stachyose; Succinate; Urea.

Boundary reactions, extracellular, both ways: acetate; N-acetyl-D-glucosamine; L-alanine; L-arabinose; L-asparagine; L-aspartate(1-); Biotin; calcium(2+); cellobiose; L-cysteinylglycine; Choline; Chloride; Co2+; Cu2+; L-cysteine; Fe2+; Fe3+; Formate; D-Fructose; D-Galactose; D-glucose; L-glutamine; L-glutamate(1-); Glycine; Glycerol; Glycerol 3-phosphate; proton; Water; L-histidine; Hypoxanthine; potassium; Kestopentaose (4 fru, 1 glc inulin-type fructo-oligosaccharide); L-leucine; L-lysinium(1+); Maltose; D-Mannose; Melibiose; L-methionine; L-Methionine Sulfoxide; magnesium; Mn2+; D-Mannitol; Sodium; Nicotinate; oxalate(2-); L-phenylalanine; hydrogenphosphate; L-proline; Putrescine; Raffinose; Riboflavin; L-serine; sulfate; Spermidine; starch, structure 1 (1,6-{7[1,4-Glc], 4[1,4-Glc]}); Sucrose; L-threonine; L-tyrosine; Xanthine; aldehydo-D-xylose; Zinc.

Boundary reactions, cytosol, leaves the system: Produced biomass.